1653435.3 (emmamglass/ProbioticsAndWomensHealth): Cyanoamino acid metabolism
Organism: Merdimonas faecis
3 reactions and 5 genes.
The model file names no subsystems; reactions are grouped by the subsystem or pathway that their identifiers have in BiGG, VMH, KEGG or MetaCyc, so a group may be only a fragment of its pathway.
Gene identifiers with a prefix, such as bpro:PMF13cell1_03439, appear to be sequence matches in KEGG and can belong to other species.

reaction | equation | compartment | EC | gene rule | PMID
(R)-Prunasin beta-D-glucohydrolase | H2O + (R)-Prunasin <=> Mandelonitrile + ALPHA-D-GLUCOSE | cytosol | 3.2.1.118 | bpro:PMF13cell1_03439 or rum:CK1_23290 or lxy:O159_27230 or tle:Tlet_1036 | -
amygdalin beta-glucosidase | (R)-Prunasin + ALPHA-D-GLUCOSE <=> (R)-Amygdalin + H2O | cytosol | 3.2.1.117 | bpro:PMF13cell1_03439 or rum:CK1_23290 or lxy:O159_27230 or tle:Tlet_1036 | -
(5-Glutamyl)-peptide:amino-acid 5-glutamyltransferase | L-3-Cyanoalanine + L-Glutamate <=> gamma-Glutamyl-beta-cyanoalanine + H2O | cytosol | 2.3.2.2 | hpaz:K756_11830 | -

Genes: bpro:PMF13cell1_03439, rum:CK1_23290, lxy:O159_27230, tle:Tlet_1036, hpaz:K756_11830